One subsystem of 2702.94 (emmamglass/bacterialvaginosis_interactions), a genome-scale metabolic model of Gardnerella vaginalis: 18 reactions and 18 genes.
The model file names no subsystems; reactions are grouped by the subsystem or pathway that their identifiers have in BiGG, VMH, KEGG or MetaCyc, so a group may be only a fragment of its pathway.
The model names genes by KEGG entries, such as blb:BBMN68_273. These are probably homologs, not this organism's own genes.

1. L-Arogenate hydro-lyase (decarboxylating), EC 4.2.1.51, 4.2.1.91
   Pretyrosine + H+ -> L-Phenylalanine + H2O + CO2  (cytosol)
   Genes: blb:BBMN68_273 or bbay:A4V04_08065 or exm:U719_06280

2. Dahpsyn-Rxn.N, EC 2.5.1.54, 4.1.2.15
   Phosphoenolpyruvate + D-Erythrose4-phosphate + H2O -> DAHP + Phosphate  (cytosol)
   Genes: btp:D805_1495 or bbv:HMPREF9228_1755

3. 3-Dehydroquinate-Synthase-Rxn.D, EC 4.2.3.4
   DAHP -> Phosphate + 5-Dehydroquinate  (cytosol)
   Genes: bsca:BBSC_1196

4. 3-DEHYDROQUINATE-DEHYDRATASE-RXN, EC 4.2.1.10
   5-Dehydroquinate <-> 3-Dehydroshikimate + H2O  (cytosol)
   Genes: bka:AH68_04260

5. Shikimate 5-Dehydrogenase, EC 1.1.1.25, 1.1.1.282
   Shikimate + NADP <-> NADPH + H+ + 3-Dehydroshikimate  (cytosol)
   Genes: badl:BADO_0891 or ptp:RCA23_c30470

6. L-arogenate:2-oxoglutarate aminotransferase, EC 2.6.1.57, 2.6.1.78
   Oxaloacetate + Pretyrosine <-> L-Aspartate + Prephenate  (cytosol)
   Genes: mdv:C5Q96_00430

7. Prephenate Dehydratase, EC 4.2.1.51, 4.2.1.91
   Prephenate + H+ -> Phenylpyruvate + H2O + CO2  (cytosol)
   Genes: blb:BBMN68_273 or bbay:A4V04_08065 or exm:U719_06280

8. Prephenate Dehydrogenase, EC 1.3.1.12
   NAD + Prephenate -> NADH + CO2 + p-hydroxyphenylpyruvate  (cytosol)
   Genes: bii:BINDI_0446

9. ATP:shikimate 3-phosphotransferase, EC 2.7.1.71
   ATP + Shikimate <-> ADP + H+ + 3-phosphoshikimate  (cytosol)
   Genes: bsca:BBSC_1196

10. 3-Phosphoshikimate 1-Carboxyvinyltransferase, EC 2.5.1.19
   3-phosphoshikimate + Phosphoenolpyruvate -> Phosphate + 5-O--1-Carboxyvinyl-3-phosphoshikimate  (cytosol)
   Genes: bgx:ESN35_04515

11. Chorismate Synthase, EC 4.2.3.5
   5-O--1-Carboxyvinyl-3-phosphoshikimate -> Phosphate + Chorismate  (cytosol)
   Genes: brv:CFK39_00005 or btp:D805_0965

12. Chorismate Mutase, EC 5.4.99.5
   Chorismate -> Prephenate  (cytosol)
   Genes: blb:BBMN68_273 or bang:BBAG_0094

13. Chorismate Pyruvate-Lyase (Amino-Accepting; Anthranilate-Forming), EC 4.1.3.27
   Chorismate + NH3 -> H2O + Pyruvate + H+ + Anthranilate  (cytosol)

14. ANPRT, EC 2.4.2.18
   Anthranilate + PRPP -> N-5-phosphoribosyl-anthranilate + PPi + H+  (cytosol)
   Genes: daa:AKL17_1428

15. N-(5-Phospho-beta-D-ribosyl)anthranilate ketol-isomerase, EC 5.3.1.24
   N-5-phosphoribosyl-anthranilate <-> 1-(2-carboxyphenylamino)-1-deoxyribulose 5-phosphate  (cytosol)

16. 1-(2-Carboxyphenylamino)-1-Deoxy-D-Ribulose-5-Phosphate Carboxy-Lyase(Cyclizing), EC 4.1.1.48
   1-(2-carboxyphenylamino)-1-deoxyribulose 5-phosphate + H+ -> H2O + CO2 + Indoleglycerol phosphate  (cytosol)

17. (1S,2R)-1-C-(Indol-3-Yl)Glycerol 3-Phosphate D-Glyceraldehyde-3-Phosphate-Lyase, EC 4.1.2.8, 4.2.1.20
   Indoleglycerol phosphate <-> indol + Glyceraldehyde3-phosphate  (cytosol)
   Genes: rgn:RGna_10060 or soi:I872_07460

18. L-Serine hydro-lyase (adding indoleglycerol-phosphate), EC 4.2.1.122, 4.2.1.20
   L-Serine + indol -> L-Tryptophan + H2O  (cytosol)
   Genes: rgn:RGna_10060 or soi:I872_07460

Genes: blb:BBMN68_273, bbay:A4V04_08065, exm:U719_06280, bang:BBAG_0094, btp:D805_1495, bbv:HMPREF9228_1755, bka:AH68_04260, brv:CFK39_00005, btp:D805_0965, bgx:ESN35_04515, bii:BINDI_0446, badl:BADO_0891, ptp:RCA23_c30470, mdv:C5Q96_00430, bsca:BBSC_1196, rgn:RGna_10060, soi:I872_07460, daa:AKL17_1428

Subsystem: Phenylalanine, tyrosine and tryptophan biosynthesis